One subsystem of EMBL GEMs Ruminococcus champanellensis 18P13 JCM 17042 type strain 18P13, a genome-scale metabolic model of Ruminococcus champanellensis 18P13 JCM 17042 type strain 18P13: 5 reactions and 2 genes.
The model file names no subsystems; reactions are grouped by the subsystem or pathway that their identifiers have in BiGG, VMH, KEGG or MetaCyc, so a group may be only a fragment of its pathway.

reaction | equation | compartment | EC | gene rule | PMID
Glucan hydrolysis by beta-1,4- and beta-1,3 glucosidase | 3 H2O + Beta-1,3/1,4-glucan (Barley, n=4, Glc beta1->3,4 Glc) => 4 D-Glucose | cytosol | - | RUM_RS09320 | -
Glucan hydrolysis by beta-1,4- and beta-1,3 glucosidase | 5 H2O + Beta-1,3/1,4-glucan (Barley, n=6, Glc beta1->3,4 Glc) => 6 D-Glucose | cytosol | - | RUM_RS09320 | -
Glucan hydrolysis by beta-1,4- and beta-1,3 glucosidase | 249 H2O + Beta-1,3/1,4-glucan (Barley, n=1500, Glc beta1->3,4 Glc) => 250 Beta-1,3/1,4-glucan (Barley, n=6, Glc beta1->3,4 Glc) | extracellular space | - | RUM_RS01555 | -
Glucan hydrolysis by beta-1,4- and beta-1,3 glucosidase | 309 H2O + Beta-1,3/1,4-glucan (Barley, n=1500, Glc beta1->3,4 Glc) => 180 Beta-1,3/1,4-glucan (Barley, n=4, Glc beta1->3,4 Glc) + 130 Beta-1,3/1,4-glucan (Barley, n=6, Glc beta1->3,4 Glc) | extracellular space | - | RUM_RS01555 | -
Glucan hydrolysis by beta-1,4- and beta-1,3 glucosidase | 374 H2O + Beta-1,3/1,4-glucan (Barley, n=1500, Glc beta1->3,4 Glc) => 375 Beta-1,3/1,4-glucan (Barley, n=4, Glc beta1->3,4 Glc) | extracellular space | - | RUM_RS01555 | -

Genes: RUM_RS09320, RUM_RS01555

Subsystem: Glucan Metabolism